AGORA2 Enterococcus faecalis B2864: Pyruvate metabolism
Organism: Enterococcus faecalis B2864
17 reactions and 23 genes.

- Acetaldehyde + CoA + NAD+ ⇌ Acetyl-CoA + H+ + NADH in the cytosol. acetaldehyde dehydrogenase (acetylating) (EC 1.2.1.10), encoded by SOQ_RS12690 or SOQ_RS09110.
- Acetyl-CoA + Carboxybiotin-carboxyl-carrier protein → Holocarboxylase (biotin covalent bound to Lys residue of apoC) + Malonyl-CoA in the cytosol. Acetyl-CoA:carbon-dioxide ligase (ADP-forming) (EC 6.4.1.2), encoded by SOQ_RS18205 and SOQ_RS18200.
- Acetyl-CoA + CO2 + Reduced ferredoxin ⇌ CoA + Oxidized ferredoxin + H+ + Pyruvate in the cytosol. Pyruvate-flavodoxin oxidoreductase (EC 1.2.7.-) (EC 1.2.7.1), encoded by SOQ_RS16725 or SOQ_RS15240.
- CoA + Pyruvate → Acetyl-CoA + Formate in the cytosol. pyruvate formate lyase (EC 2.3.1.54), encoded by SOQ_RS12635 or SOQ_RS12630.
- Acetyl-CoA + phosphate ⇌ Acetyl phosphate + CoA in the cytosol. phosphotransacetylase (EC 2.3.1.8), encoded by SOQ_RS09355.
- Acetate + ATP ⇌ Acetyl phosphate + ADP in the cytosol. acetate kinase (EC 2.7.2.1), encoded by SOQ_RS14365.
- D-Glyceraldehyde + H+ + NADH ⇌ Glycerol + NAD+ in the cytosol. alcohol dehydrogenase (glycerol) (EC 1.1.1.1), encoded by SOQ_RS13630 or SOQ_RS09110 or SOQ_RS12735.
- butanol + NAD+ ⇌ Butanal + H+ + NADH in the cytosol. alcohol dehydrogenase (butanol) (EC 1.1.1.-), encoded by unknown gene and SOQ_RS04925.
- glycerone + Phosphoenolpyruvate → Dihydroxyacetone phosphate + Pyruvate in the cytosol. Dihydroxyacetone phosphotransferase (EC 2.7.1.121), encoded by SOQ_RS11420 or SOQ_RS11420 or SOQ_RS11430 or SOQ_RS11425.
- Dihydroxyacetone phosphate → methylglyoxal + phosphate in the cytosol. Methylglyoxal Synthase (EC 4.2.3.3), encoded by SOQ_RS09305.
- Reduced glutathione + methylglyoxal → (R)-S-lactoylglutathionate(1-) in the cytosol. Lactoylglutathione Lyase (EC 4.4.1.5), encoded by SOQ_RS10345.
- H2O + (R)-S-lactoylglutathionate(1-) → Reduced glutathione + H+ + D-lactate in the cytosol. Hydroxyacylglutathione Hydrolase (EC 3.1.2.6), encoded by SOQ_RS16285.
- H2O + (S)-lactaldehyde + NAD+ → 2 H+ + L-lactate + NADH in the cytosol. Lactaldehyde Dehydrogenase (EC 1.2.1.22), encoded by SOQ_RS05205.
- 2 Ferricytochrome c + L-lactate → 2 Ferrocytochrome C + 2 H+ + Pyruvate in the cytosol. L-Lactate dehydrogenase, irreversible, encoded by SOQ_RS05210 or SOQ_RS07895.
- L-lactate + Ubiquinone-8 → Pyruvate + Ubiquinol-8 in the cytosol. L-Lactate dehydrogenase (ubiquinone) (EC 1.1.2.3), encoded by SOQ_RS07895 or SOQ_RS05210.
- L-lactate + Menaquinone 8 → Menaquinol 8 + Pyruvate in the cytosol. L-Lactate dehydrogenase (menaquinone) (EC 1.1.2.3), encoded by SOQ_RS05210 or SOQ_RS07895.
- L-malate + NADP+ → CO2 + NADPH + Pyruvate in the cytosol. Malic Enzyme (NADP) (EC 1.1.1.40), encoded by SOQ_RS10670.

Genes: SOQ_RS12690, SOQ_RS09110, SOQ_RS18205, SOQ_RS18200, SOQ_RS14365, SOQ_RS13630, SOQ_RS12735, SOQ_RS04925, SOQ_RS11420, SOQ_RS11430, SOQ_RS11425, SOQ_RS16285, SOQ_RS05205, SOQ_RS10345, SOQ_RS05210, SOQ_RS07895, SOQ_RS10670, SOQ_RS09305, SOQ_RS12635, SOQ_RS12630, SOQ_RS16725, SOQ_RS15240, SOQ_RS09355